One subsystem of Gut microbiome atlas model msp_0175, a genome-scale metabolic model of Lachnospiraceae bacterium TF01-11 / [Clostridium] sp. CAG:122 (metagenomic species pangenome msp_0175): 8 reactions.
The model file names no subsystems; reactions are grouped by the subsystem or pathway that their identifiers have in BiGG, VMH, KEGG or MetaCyc, so a group may be only a fragment of its pathway.

- NAD + CoA + Butanal -> NADH + H+ + Butyryl-CoA in the cytosol. butyraldehyde:NAD+ oxidoreductase (CoA-acetylating) (EC 1.2.1.10, 1.2.1.57), no gene assigned.
- NADH + H+ + 4-Oxobutanoate -> NAD + 4-Hydroxybutanoate in the cytosol. 4-Hydroxybutanoate:NAD+ oxidoreductase (EC 1.1.1.61), no gene assigned.
- Acetyl-CoA + 4-Hydroxybutanoate <-> Acetate + 4-Hydroxybutyryl-CoA in the cytosol. acetyl-CoA: 4-hydroxybutanoate CoA transferase (EC 2.8.3.-), no gene assigned.
- 4-Hydroxybutyryl-CoA <-> H2O + 3-Butenoyl-CoA in the cytosol. 4-hydroxybutyryl-CoA dehydratase (EC 4.2.1.120), no gene assigned.
- 3-Butenoyl-CoA <-> Crotonyl-CoA in the cytosol. Vinylacetyl-CoA delta3-delta2-isomerase (EC 5.3.3.3), no gene assigned.
- NADH + H+ + Butanal -> NAD + n-Butanol in the cytosol. rxn02527 (EC 1.1.1.-), no gene assigned.
- NADPH + H+ + Butanal <-> NADP + n-Butanol in the cytosol. rxn02528 (EC 1.1.1.-), no gene assigned.
- H2O + NAD + 3-Butyn-1-al -> NADH + 2 H+ + 3-Butynoate in the cytosol. 3-Butyn-1-al:NAD+ oxidoreductase (EC 1.2.1.3), no gene assigned.

Subsystem: Butanoate metabolism